SRR22360833_bin.13 (ParkinsonLab/Chicken_microbiome): pyrimidine ribonucleosides degradation
Organism: an organism or community that the file does not name
5 reactions and 1 gene.

reaction | equation | compartment | EC | gene rule | PMID
rxn01368_c0: Cytidine aminohydrolase | H2O + H+ + Cytidine -> NH3 + Uridine | cytosol | 3.5.4.5, 3.5.4.14 | - | -
rxn01366_c0: Uridine:phosphate alpha-D-ribosyltransferase | Phosphate + Uridine <-> Uracil + Ribose 1-phosphate | cytosol | 2.4.2.2, 2.4.2.3 | k141_152072_2862_2161 | -
rxn11757_c0: 5-fluorouridine:phosphate alpha-D-ribosyltransferase | Ribose 1-phosphate + 5-FU <-> Phosphate + 5-Fluorouridine | cytosol | 2.4.2.2, 2.4.2.3 | k141_152072_2862_2161 | -
rxn01800_c0: Deoxycytidine aminohydrolase | H2O + H+ + Deoxycytidine -> NH3 + Deoxyuridine | cytosol | 3.5.4.5, 3.5.4.14 | - | -
rxn11749_c0: 5'-deoxy-5-fluorocytidine aminohydrolase | H2O + H+ + 5'-Deoxy-5-fluorocytidine -> NH3 + Doxifluridine | cytosol | 3.5.4.5, 3.5.4.14 | - | -